Cardiolipin Biosynthesis CL(10:0/15:1(9Z)/16:1(11Z)/27:0) (PW005078)

Organism: Saccharomyces cerevisiae S288C
Source: YMDB

Proteins:
Probable 1-acyl-sn-glycerol-3-phosphate acyltransferase (SLC1, YDL052C, P33333); Glycerol-3-phosphate O-acyltransferase 1 (GPT1, YBL011W, P32784); Glycerol-3-phosphate O-acyltransferase 2 (GPT2, YKR067W, P36148); Lysophospholipid acyltransferase (ALE1, YOR175C, Q08548); CDP-diacylglycerol--glycerol-3-phosphate 3-phosphatidyltransferase (PGS1, YCL004W, P25578); Phosphatidate cytidylyltransferase (CDS1, YBR029C, P38221); Cardiolipin synthase (CRD1, YDL142C, Q07560); Lipase 5 (TGL5, YOR081C, Q12043); Lipase 4 (TGL4, YKR089C, P36165); Phosphatidylglycerophosphatase GEP4, mitochondrial (GEP4, YHR100C, P38812); Taz1p (N1NWI7); Cld1p (N1P9W4); Mitochondrial distribution and morphology protein 35 (MDM35, YKL053C-A, O60200); Mitochondrial distribution and morphology protein 10 (MDM10, YAL010C, P18409); Maintenance of mitochondrial morphology protein 1 (MMM1, YLL006W, P41800); Mitochondrial distribution and morphology protein 34 (MDM34, YGL219C, P53083); Phosphatidate cytidylyltransferase, mitochondrial (TAM41, YGR046W, P53230); Protein UPS1, mitochondrial (UPS1, YLR193C, Q05776); Lysophosphatidic acid:oleoyl-CoA acyltransferase 1 (LOA1, YPR139C, Q06508); Mitochondrial distribution and morphology protein 12 (MDM12, YOL009C, Q92328)

Metabolites:
Coenzyme A; Glycerol 3-phosphate; Pyrophosphate; LPA(16:0/0:0); Cytidine triphosphate; Palmityl-CoA; Dihydroxyacetone phosphate; Cytidine monophosphate; NADPH; NADP; hexadec-2-enoyl-CoA; palmitoyl-CoA; hydron; water; phosphate; PA(16:0/16:1(9Z)); CL(10:0/15:1(9Z)/16:1(11Z)/27:0); 1-MLCL(0:0/16:0/16:0/16:0); 2-MLCL(16:0/16:0/16:0/0:0); CDP-DG(10:0/15:1(9Z)); CDP-DG(16:1(11Z)/27:0); PA(10:0/15:1(9Z)); PGP(16:0/16:0); PG(16:0/16:0); Glycerone phosphate

Reactions of these enzymes among the pathway's metabolites:
1. PA(10:0/15:1(9Z)) + Hydrogen Ion + Cytidine triphosphate => Pyrophosphate + CDP-DG(10:0/15:1(9Z)); enzyme: Phosphatidate cytidylyltransferase (CDS1), Phosphatidate cytidylyltransferase, mitochondrial (TAM41)
2. CDP-DG(10:0/15:1(9Z)) + Glycerol 3-phosphate => PGP(16:0/16:0) + Hydrogen Ion + Cytidine monophosphate; enzyme: CDP-diacylglycerol--glycerol-3-phosphate 3-phosphatidyltransferase (PGS1)
3. PGP(16:0/16:0) + water => phosphate + PG(16:0/16:0); enzyme: Phosphatidylglycerophosphatase GEP4, mitochondrial (GEP4)
4. PG(16:0/16:0) + CDP-DG(16:1(11Z)/27:0) => Cytidine monophosphate + Hydrogen Ion + CL(10:0/15:1(9Z)/16:1(11Z)/27:0); enzyme: Cardiolipin synthase (CRD1)
5. CL(10:0/15:1(9Z)/16:1(11Z)/27:0) => 1-MLCL(0:0/16:0/16:0/16:0); enzyme: Cld1p (N1P9W4)
6. 2-MLCL(16:0/16:0/16:0/0:0) => CL(10:0/15:1(9Z)/16:1(11Z)/27:0); enzyme: Taz1p (N1NWI7)